Nostoc-punctiforme (paromita98/RECONSTRUCTION-OF-GENOME-SCALE-METABOLIC-MODEL): L-lysine biosynthesis II
Organism: Nostoc punctiforme
8 reactions and 8 genes.

1. ATP:L-aspartate 4-phosphotransferase (rxn00337_c0), EC 2.7.2.4
   ATP + L-Aspartate <-> ADP + 4-Phospho-L-aspartate  (cytosol)
   Genes: NC_010628_1_5716472_5715216

2. L-Aspartate-4-semialdehyde:NADP+ oxidoreductase (phosphorylating) (rxn01643_c0), EC 1.2.1.11
   Phosphate + NADP + L-Aspartate4-semialdehyde <-> H+ + NADPH + 4-Phospho-L-aspartate  (cytosol)
   Genes: NC_010628_1_992020_991031

3. L-Aspartate-4-semialdehyde hydro-lyase (adding pyruvate and cyclizing) (rxn01644_c0), EC 4.3.3.7, 4.2.1.52
   Pyruvate + L-Aspartate4-semialdehyde -> H2O + H+ + (2S,4S)-4-Hydroxy-2,3,4,5-tetrahydrodipicolinate  (cytosol)
   Genes: NC_010628_1_990875_990015

4. 2,3,4,5-Tetrahydrodipicolinate:NAD+ oxidoreductase (rxn02928_c0), EC 1.17.1.8, 1.3.1.26
   H+ + NADH + (2S,4S)-4-Hydroxy-2,3,4,5-tetrahydrodipicolinate -> H2O + NAD + tetrahydrodipicolinate  (cytosol)
   Genes: NC_010628_1_6094270_6095085

5. 2,3,4,5-Tetrahydrodipicolinate:NADP+ oxidoreductase (rxn02929_c0), EC 1.17.1.8, 1.3.1.26
   H+ + NADPH + (2S,4S)-4-Hydroxy-2,3,4,5-tetrahydrodipicolinate -> H2O + NADP + tetrahydrodipicolinate  (cytosol)
   Genes: NC_010628_1_6094270_6095085

6. N6-Acetyl-LL-2,6-diaminoheptanedioate amidohydrolase (rxn01972_c0), EC 3.5.1.47, 3.1.1.62
   H2O + N-acetyl-LL-2,6-diaminopimelate -> Acetate + LL-2,6-Diaminopimelate  (cytosol)
   Genes: NC_010628_1_1143783_1144865 or NC_010628_1_2935108_2933984

7. LL-2,6-Diaminoheptanedioate 2-epimerase (rxn01974_c0), EC 5.1.1.7
   LL-2,6-Diaminopimelate <-> meso-2,6-Diaminopimelate  (cytosol)
   Genes: NC_010628_1_6471511_6470675

8. meso-2,6-diaminoheptanedioate carboxy-lyase (L-lysine-forming) (rxn00313_c0), EC 4.1.1.20
   H+ + meso-2,6-Diaminopimelate -> CO2 + L-Lysine  (cytosol)
   Genes: NC_010628_1_7396983_7398266